Benzoate degradation in Gordonia bronchialis DSM 43247
Subsystem of KBase model GCF_000024785.1, a genome-scale metabolic model of Gordonia bronchialis DSM 43247. It holds 7 reactions and 12 genes.
The model file names no subsystems; reactions are grouped by the subsystem or pathway that their identifiers have in BiGG, VMH, KEGG or MetaCyc, so a group may be only a fragment of its pathway.

- NADP + (S)-3-Hydroxybutyryl-CoA ⇌ NADPH + H+ + Acetoacetyl-CoA in the cytosol. (S)-3-Hydroxybutanoyl-CoA:NADP+ oxidoreductase (EC 1.1.1.157), encoded by GBRO_RS20505 and GBRO_RS03770. KEGG R01976.
- NADH + O2 + H+ + Benzoate → NAD + cis-1,2-dihydroxybenzoate in the cytosol. benzoate 1,2-dioxygenase (EC 1.14.12.10), encoded by GBRO_RS20650 or GBRO_RS20645. KEGG R05621.
- NAD + cis-1,2-dihydroxybenzoate → NADH + CO2 + Catechol in the cytosol. (1R,6S)-1,6-dihydroxycyclohexa-2,4-diene-1-carboxylate:NAD+ oxidoreductase (decarboxylating) (EC 1.3.1.25), encoded by GBRO_RS20655. KEGG R00813.
- O2 + Catechol → 2 H+ + cis,cis-Muconate in the cytosol. Catechol:oxygen 1,2-oxidoreductase(decyclizing) (EC 1.13.11.1), encoded by GBRO_RS20625. KEGG R00817.
- H2O + 3-oxoadipate-enol-lactone → H+ + 3-Oxoadipate in the cytosol. 4-Carboxymethylbut-3-en-4-olide enol-lactonohydrolase (EC 3.1.1.24), encoded by GBRO_RS04820 and GBRO_RS07470 and GBRO_RS12705 and GBRO_RS20680 and GBRO_RS16015. KEGG R02991.
- 2-Hydroxymuconate → 4-Oxalocrotonate in the cytosol. 4-oxalocrotonate tautomerase (EC 5.3.2.-, 5.3.2.6), encoded by GBRO_RS01095. KEGG R03966.
- NADPH + O2 + H+ + Benzoate → NADP + cis-1,2-dihydroxybenzoate in the cytosol. rxn03898 (EC 1.14.12.10), encoded by GBRO_RS20650 or GBRO_RS20645. KEGG R05622.

Genes: GBRO_RS20505, GBRO_RS03770, GBRO_RS20655, GBRO_RS20625, GBRO_RS20650, GBRO_RS20645, GBRO_RS04820, GBRO_RS07470, GBRO_RS12705, GBRO_RS20680, GBRO_RS16015, GBRO_RS01095